Glycerolipid metabolism in Alistipes shahii
Subsystem of 328814.965 (emmamglass/ProbioticsAndWomensHealth), a genome-scale metabolic model of Alistipes shahii. It holds 6 reactions and 12 genes.
The model file names no subsystems; reactions are grouped by the subsystem or pathway that their identifiers have in BiGG, VMH, KEGG or MetaCyc, so a group may be only a fragment of its pathway.
The model names genes by KEGG entries, such as ash:AL1_16690. These are probably homologs, not this organism's own genes.

- D-Glyceraldehyde + H2O + NAD => Glycerate + NADH + 2 H+ in the cytosol. D-Glyceraldehyde:Nad+ Oxidoreductase (EC 1.2.1.3), encoded by ash:AL1_16690.
- Phosphatidylglycerol + Diglucosyl-diacylglycerol <=> Glycerophosphoglycoglycerolipid + 1,2-Diacyl-sn-glycerol in the cytosol. Phosphatidylglycerol:Membrane-Derived-Oligosaccharide-D-Glucose Glycerophosphotransferase (EC 2.7.8.20), encoded by cagg:HYG79_17185 or pswu:SY83_20815 or cohn:KCTCHS21_57100.
- ATP + 1,2-Diacyl-sn-glycerol <=> 1,2-diacyl-sn-glycerol 3-phosphate + ADP + H+ in the cytosol. ATP:1,2-diacylglycerol 3-phosphotransferase (EC 2.7.1.107), encoded by ten:LPB136_10745 or aok:A3BBH6_15180.
- Triglyceride + CoA <=> Acyl-CoA + 1,2-Diacyl-sn-glycerol in the cytosol. Acyl-Coa:1,2-Diacyl-Sn-Glycerol O-Acyltransferase (EC 2.3.1.20), encoded by scx:AS200_39305.
- Glycerol + ATP <=> Glycerol-3-phosphate + ADP + H+ in the cytosol. ATP:glycerol 3-phosphotransferase (EC 2.7.1.30), encoded by aok:A3BBH6_28130.
- 2,3-Di-O-acyl-1-O-(6-O-alpha-D-galactosyl-beta-D-galactosyl)-D- glycerol + H2O <=> MGDG + alpha-D-Galactose in the cytosol. Digalactosyl-diacylglycerol galactohydrolase (EC 3.2.1.22), encoded by acou:A5CBH24_02150 or ash:AL1_16560 or ash:AL1_15850 or ash:AL1_25580.